One subsystem of GCA_030296915.1 (dienerlab/2026_strain_course), a genome-scale metabolic model of an organism or community that the file does not name: 6 reactions and 7 genes.

1. carbonate hydro-lyase (carbon-dioxide-forming), EC 4.2.1.1
   H+ + H2CO3 <-> H2O + CO2  (cytosol)
   Genes: AP028031_1_2164

2. 3-Hydroxypropionyl-CoA hydro-lyase, EC 4.2.1.116
   3-Hydroxypropanoyl-CoA <-> H2O + Acrylyl-CoA  (cytosol)

3. Acetyl-CoA carbon-dioxide ligase, EC 2.1.3.15
   Acetyl-CoA + carboxybiotin -> Malonyl-CoA + BIOT  (cytosol)
   Genes: AP028031_1_2388 and AP028031_1_2389

4. 3-hydroxypropionate:NADP+ oxidoreductase, EC 1.1.1.298
   H+ + NADPH + 3-Oxopropanoate -> NADP + Hydracrylic acid  (cytosol)
   Genes: AP028031_1_1497

5. biotin-carboxyl-carrier-protein:carbon-dioxide ligase (ADP-forming), EC 6.3.4.14
   ATP + H2CO3 + Holo-[carboxylase] -> Phosphate + H+ + ADP + Carboxybiotin-carboxyl-carrier protein  (cytosol)
   Genes: AP028031_1_2005 or AP028031_1_2390 or AP028031_1_884

6. Acetyl-CoA:carbon-dioxide ligase (ADP-forming), EC 2.1.3.15
   Acetyl-CoA + Carboxybiotin-carboxyl-carrier protein -> Malonyl-CoA + Holo-[carboxylase]  (cytosol)
   Genes: AP028031_1_2388 and AP028031_1_2389

Subsystem: glyoxylate assimilation